SRR9220106.asm1 (Gibbons-Lab/2021_microbiome_course_data): Glycine, serine and threonine metabolism
Organism: an organism or community that the file does not name
8 reactions and 14 genes.
The model file names no subsystems; reactions are grouped by the subsystem or pathway that their identifiers have in BiGG, VMH, KEGG or MetaCyc, so a group may be only a fragment of its pathway.

1. CHOLD3
   Choline + NADP+ -> Betaine aldehyde + H+ + NADPH  (cytosol)
   Genes: k141_27_21 or k141_493_36

2. BEF
   Betaine aldehyde + FAD + H2O -> FADH2 + Glycine betaine + H+  (cytosol)
   Genes: k141_441_68

3. Betaine-aldehyde dehydrogenase, EC 1.2.1.8
   Betaine aldehyde + H2O + NAD+ -> Glycine betaine + 2 H+ + NADH  (cytosol)
   Genes: k141_441_69 or k141_590_42

4. DABAAT, EC 2.6.1.76
   L-2,4-Diaminobutanoate + 2-Oxoglutarate + H+ -> L-Aspartate 4-semialdehyde + L-Glutamate  (cytosol)
   Genes: k141_234_199

5. Glycine-cleavage complex, EC 1.4.4.2
   Glycine + H+ + Lipoylprotein S2X -> S Aminomethyldihydrolipoylprotein CH6NS2X + CO2  (cytosol)
   Genes: k141_234_379 or (k141_234_377 and k141_234_379) or (k141_234_378 and k141_234_379) or (k141_183_77 and k141_234_378 and k141_234_379)

6. 2-Oxobutanoate dehydrogenase, cytosolic
   2-Oxobutanoate + CoA + NAD+ -> CO2 + NADH + Propanoyl-CoA  (cytosol)
   Genes: (k141_183_77 and k141_183_78) or (k141_183_78 and k141_441_62)

7. Serine racemase, EC 5.1.1.10, 5.1.1.18
   L-Serine <-> D-Serine  (cytosol)
   Genes: k141_217_249

8. L-serine ammonia-lyase, EC 4.3.1.15, 4.3.1.17, 4.3.1.19
   L-Serine -> H+ + Ammonia + Pyruvate  (cytosol)
   Genes: k141_180_76